Path2Models BMID000000142440: Ubiquinone and other terpenoid-quinone biosynthesis
Organism: Helicobacter pylori Aklavik86
9 reactions and 5 genes.
The model assigns no subsystems; reactions are grouped by the KEGG pathway of their KEGG reaction, so a group may be only a fragment of its pathway. Arrows are two-way because the pipeline did not curate directions.

- H(+) + 4-Hydroxy-3-polyprenylbenzoate <-> CO(2) + 2-Polyprenylphenol in the intracellular. 4-hydroxy-3-polyprenylbenzoate carboxy-lyase (EC 4.1.1.-), encoded by HPAKL86_00560 or HPAKL86_05640. KEGG R04985.
- H(+) + 4-hydroxy-3-octaprenylbenzoate <-> CO(2) + 2-octaprenylphenol in the intracellular. 3-octaprenyl-4-hydroxybenzoate carboxy-lyase (EC 4.1.1.-), encoded by HPAKL86_00560 or HPAKL86_05640. KEGG R04986.
- H(+) + Phylloquinone + S-adenosyl-L-homocysteine <-> S-adenosyl-L-methionine + demethylphylloquinone in the intracellular. R06859 (EC 2.1.1.163), encoded by HPAKL86_00520. KEGG R06859.
- H(+) + S-adenosyl-L-homocysteine + Menaquinone <-> S-adenosyl-L-methionine + 2-Demethylmenaquinone in the intracellular. S-adenosyl-L-methione:demethylmenaquinone methyltransferase (EC 2.1.1.163), encoded by HPAKL86_00520. KEGG R04993.
- S-adenosyl-L-homocysteine + 2-Polyprenyl-3-methyl-6-methoxy-1,4-benzoquinone <-> S-adenosyl-L-methionine + 2-Polyprenyl-6-methoxy-1,4-benzoquinone in the intracellular. R08774 (EC 2.1.1.201), encoded by HPAKL86_00520. KEGG R08774.
- H(+) + S-adenosyl-L-homocysteine + 2-Octaprenyl-3-methyl-6-methoxy-1,4-benzoquinone <-> S-adenosyl-L-methionine + 6-methoxy-2-octaprenyl-1,4-benzoquinone in the intracellular. methyltransferase (EC 2.1.1.163, 2.1.1.201), encoded by HPAKL86_00520. KEGG R04990.
- 2-oxoglutarate + L-tyrosine zwitterion <-> 3-(4-hydroxyphenyl)pyruvate + L-glutamate in the intracellular. L-tyrosine:2-oxoglutarate aminotransferase (EC 2.6.1.1, 2.6.1.5, 2.6.1.57, 2.6.1.9), encoded by HPAKL86_04320. KEGG R00734.
- H(+) + diphosphate(3-) + 4-Hydroxy-3-polyprenylbenzoate <-> 4-hydroxybenzoate + all-trans-Polyprenyl diphosphate in the intracellular. Polyisopentenylpyrolinate:4-hydroxybenzoate nonaprenyltransferase (EC 2.5.1.-, 2.5.1.39), encoded by HPAKL86_06835. KEGG R05000.
- 4-hydroxybenzoate + all-trans-Octaprenyl diphosphate <-> diphosphate(3-) + 4-hydroxy-3-octaprenylbenzoate in the intracellular. all-trans-octaprenyl-diphosphate:4-hydroxybenzoate 3-octaprenyltransferase (EC 2.5.1.-, 2.5.1.39), encoded by HPAKL86_06835. KEGG R05615.